Nucleotide Salvage Pathway in an organism or community that the file does not name
Subsystem of SRR9220185.asm1 (Gibbons-Lab/2021_microbiome_course_data), a genome-scale metabolic model of an organism or community that the file does not name. It holds 96 reactions and 49 genes.
The model file names no subsystems; reactions are grouped by the subsystem or pathway that their identifiers have in BiGG, VMH, KEGG or MetaCyc, so a group may be only a fragment of its pathway.

1. Adenylate kinase (ADK1), EC 2.7.4.3
   AMP + ATP ⇌ 2 ADP  (cytosol)
   Genes: k141_195_23

2. Adentylate kinase (GTP) (ADK3), EC 2.7.4.10, 2.7.4.4
   AMP + GTP ⇌ ADP + GDP  (cytosol)
   Genes: k141_157_17 or k141_195_23

3. Adenylate cyclase (ADNCYC), EC 4.6.1.1
   ATP → CAMP + Diphosphate  (cytosol)
   Genes: k141_35_5

4. 3',5'-cyclic-nucleotide phosphodiesterase (PDE1), EC 3.1.4.17, 3.1.4.53
   CAMP + H2O → AMP + H+  (cytosol)
   Genes: k141_186_40

5. ADPribose diphosphatase (ADPRDP), EC 3.6.1.13
   ADPribose + H2O → AMP + 2 H+ + Alpha-D-Ribose 5-phosphate  (cytosol)
   Genes: k141_98_12

6. Ap4A synthetase (AP4AS), EC 2.7.7
   2 ATP + H+ → P1,P4-Bis(5'-adenosyl) tetraphosphate + Diphosphate  (cytosol)
   Genes: k141_147_1

7. Ap4A hydrolase (AP4AH), EC 3.6.1.41
   P1,P4-Bis(5'-adenosyl) tetraphosphate + H2O → 2 ADP + 2 H+  (cytosol)

8. ATP amine hydrolysis (spontaneous) (ATPHs), EC 3.5.4.17, 3.5.4.18
   ATP + H2O + H+ → ITP + Ammonium  (cytosol)
   Genes: none (spontaneous)

9. Adentylate kinase (ITP) (ADK4)
   AMP + ITP ⇌ ADP + IDP  (cytosol)
   Genes: k141_195_23

10. Nucleoside-triphosphatase (ITP) (NTP10), EC 3.6.1.5
   H2O + ITP → H+ + IDP + Phosphate  (cytosol)
   Genes: k141_157_8

11. Nucleoside triphosphate pyrophosphorylase (itp) (NTPP9), EC 3.6.1.-, 3.6.1.8, 3.6.1.9
   H2O + ITP → H+ + IMP + Diphosphate  (cytosol)
   Genes: k141_21_12

12. Cytosine deaminase (CSND), EC 3.5.4.1
   Cytosine + H2O + H+ → Ammonium + Uracil  (cytosol)
   Genes: k141_12_44

13. Dihydrouracil dehydrogenase (NAD) (DURADx), EC 1.3.1.1
   5,6-dihydrouracil + Nicotinamide adenine dinucleotide ⇌ H+ + Nicotinamide adenine dinucleotide - reduced + Uracil  (cytosol)
   Genes: k141_20_6

14. Deoxyuridine phosphorylase (DURIPP), EC 2.4.2.1, 2.4.2.2, 2.4.2.3, 2.4.2.4
   Deoxyuridine + Phosphate ⇌ 2-Deoxy-D-ribose 1-phosphate + Uracil  (cytosol)
   Genes: k141_6_14 or k141_6_15 or k141_6_6

15. Purine-nucleoside phosphorylase (Deoxyadenosine) (PUNP2), EC 2.4.2.1
   Deoxyadenosine + Phosphate ⇌ 2-Deoxy-D-ribose 1-phosphate + Adenine  (cytosol)
   Genes: k141_6_14 or k141_6_15

16. Purine-nucleoside phosphorylase (Deoxyguanosine) (PUNP4), EC 2.4.2.1, 2.4.2.4
   Deoxyguanosine + Phosphate ⇌ 2-Deoxy-D-ribose 1-phosphate + Guanine  (cytosol)
   Genes: k141_6_14 or k141_6_15

17. Purine-nucleoside phosphorylase (Deoxyinosine) (PUNP6), EC 2.4.2.1, 2.4.2.4
   Deoxyinosine + Phosphate ⇌ 2-Deoxy-D-ribose 1-phosphate + Hypoxanthine  (cytosol)
   Genes: k141_6_14 or k141_6_15

18. Thymidine phosphorylase (TMDPP), EC 2.4.2.2, 2.4.2.4
   Phosphate + Thymidine ⇌ 2-Deoxy-D-ribose 1-phosphate + Thymine  (cytosol)
   Genes: k141_6_14 or k141_6_6

19. Hypoxanthine phosphoribosyltransferase (Hypoxanthine) (HXPRT), EC 2.4.2.8
   Hypoxanthine + 5-Phospho-alpha-D-ribose 1-diphosphate → IMP + Diphosphate  (cytosol)
   Genes: k141_147_5

20. Purine-nucleoside phosphorylase (Inosine) (PUNP5), EC 2.4.2.1, 2.4.2.15
   Inosine + Phosphate ⇌ Hypoxanthine + Alpha-D-Ribose 1-phosphate  (cytosol)
   Genes: k141_6_14 or k141_6_15

21. Purine-nucleoside phosphorylase (Adenosine) (PUNP1), EC 2.4.2.1
   Adenosine + Phosphate ⇌ Adenine + Alpha-D-Ribose 1-phosphate  (cytosol)
   Genes: k141_6_14 or k141_6_15

22. Adenine deaminase (ADD), EC 3.5.4.2
   Adenine + H2O + H+ → Hypoxanthine + Ammonium  (cytosol)
   Genes: k141_140_33

23. Adenine phosphoribosyltransferase (ADPT), EC 2.4.2.7, 2.4.2.8
   Adenine + 5-Phospho-alpha-D-ribose 1-diphosphate → AMP + Diphosphate  (cytosol)
   Genes: k141_147_5 or k141_157_26 or k141_20_4 or k141_20_57

24. Purine-nucleoside phosphorylase (Guanosine) (PUNP3), EC 2.4.2.1, 2.4.2.15
   Guanosine + Phosphate ⇌ Guanine + Alpha-D-Ribose 1-phosphate  (cytosol)
   Genes: k141_6_14 or k141_6_15

25. Guanine phosphoribosyltransferase (GUAPRT), EC 2.4.2.22, 2.4.2.7, 2.4.2.8
   Guanine + 5-Phospho-alpha-D-ribose 1-diphosphate → GMP + Diphosphate  (cytosol)
   Genes: k141_147_5 or k141_157_26 or k141_20_57

26. Guanylate kinase (GMP:ATP) (GK1), EC 2.7.4.8
   ATP + GMP ⇌ ADP + GDP  (cytosol)
   Genes: k141_115_33 or k141_157_17

27. Purine-nucleoside phosphorylase (Xanthosine) (PUNP7), EC 2.4.2.-, 2.4.2.1
   Phosphate + Xanthosine ⇌ Alpha-D-Ribose 1-phosphate + Xanthine  (cytosol)
   Genes: k141_6_14 or k141_6_15

28. Pyrimidine-nucleoside phosphorylase (uracil) (PYNP2r), EC 2.4.2.2, 2.4.2.3
   Phosphate + Uridine ⇌ Alpha-D-Ribose 1-phosphate + Uracil  (cytosol)
   Genes: k141_6_15 or k141_6_6

29. Uracil phosphoribosyltransferase (UPPRT), EC 2.4.2.9
   5-Phospho-alpha-D-ribose 1-diphosphate + Uracil → Diphosphate + UMP  (cytosol)
   Genes: k141_20_13 or k141_98_60

30. UMP kinase (UMPK), EC 2.7.4.14, 2.7.4.22, 2.7.4.4
   ATP + UMP ⇌ ADP + UDP  (cytosol)
   Genes: k141_83_30 or k141_95_78 or (k141_83_30 and k141_95_78)

31. Xanthine phosphoribosyltransferase (XPPT), EC 2.4.2.22, 2.4.2.8
   5-Phospho-alpha-D-ribose 1-diphosphate + Xanthine → Diphosphate + Xanthosine 5'-phosphate  (cytosol)
   Genes: k141_147_5 or k141_25_76

32. Cytidine deaminase (CYTD), EC 3.5.4.5
   Cytidine + H2O + H+ → Ammonium + Uridine  (cytosol)
   Genes: k141_6_8

33. Uridine kinase  ATPUridine (URIK1), EC 2.7.1.213, 2.7.1.48
   ATP + Uridine → ADP + H+ + UMP  (cytosol)
   Genes: k141_56_48

34. Uridine kinase (GTP:Uridine) (URIK2), EC 2.7.1.48
   GTP + Uridine → GDP + H+ + UMP  (cytosol)
   Genes: k141_56_48

35. ATP:cytidine 5'-phosphotransferase (CYTDK1), EC 2.7.1.213, 2.7.1.48
   ATP + Cytidine → ADP + CMP + H+  (cytosol)
   Genes: k141_56_48

36. Cytidine kinase (GTP) (CYTDK2), EC 2.7.1.213, 2.7.1.48
   Cytidine + GTP → CMP + GDP + H+  (cytosol)
   Genes: k141_56_48

37. Cytidylate kinase (CMP) (CYTK1), EC 2.7.4.14, 2.7.4.25
   ATP + CMP ⇌ ADP + CDP  (cytosol)
   Genes: k141_95_78

38. Nucleoside-diphosphate kinase (ATP:CDP) (NDPK3), EC 2.7.4.6
   ATP + CDP ⇌ ADP + CTP  (cytosol)
   Genes: k141_13_1 or k141_195_23 or k141_9_37

39. Nucleoside-triphosphatase (CTP) (NTP5), EC 3.6.1.15, 3.6.1.5
   CTP + H2O → CDP + H+ + Phosphate  (cytosol)
   Genes: k141_12_47 or k141_157_8 or k141_21_12

40. Pyruvate kinase(4) (PYK4), EC 2.7.1.40
   CDP + H+ + Phosphoenolpyruvate → CTP + Pyruvate  (cytosol)
   Genes: k141_13_1

41. Nucleoside triphosphate pyrophosphorylase (ctp) (NTPP4), EC 3.6.1.65, 3.6.1.8, 3.6.1.9
   CTP + H2O → CMP + H+ + Diphosphate  (cytosol)
   Genes: k141_186_42

42. Ribonucleoside triphosphate reductase  CTP (RNTR3), EC 1.17.4.2
   CTP + Reduced thioredoxin → DCTP + H2O + Oxidized thioredoxin  (cytosol)
   Genes: k141_116_57 or k141_186_59 or (k141_116_57 and k141_116_58)

43. Nucleoside-diphosphate kinase (ATP:dCDP) (NDPK7), EC 2.7.4.6
   ATP + DCDP ⇌ ADP + DCTP  (cytosol)
   Genes: k141_195_23 or k141_9_37

44. Nucleoside triphosphate pyrophosphorylase (dctp) (NTPP3), EC 3.6.1.12, 3.6.1.65, 3.6.1.9
   DCTP + H2O → DCMP + H+ + Diphosphate  (cytosol)
   Genes: k141_186_42

45. Cytidylate kinase (dCMP) (CYTK2), EC 2.7.4.13, 2.7.4.14, 2.7.4.25
   ATP + DCMP ⇌ ADP + DCDP  (cytosol)
   Genes: k141_95_78

46. Ribonucleoside-triphosphate reductase (CTP) (flavodoxin) (RNTR3c)
   CTP + Flavodoxin (reduced) - obsolete → DCTP + Flavodoxin (oxidized) - obsolete + H2O  (cytosol)
   Genes: k141_116_57 or (k141_116_57 and k141_116_58)

47. Ribonucleoside-diphosphate reductase (CDP) (RNDR3), EC 1.17.4.1
   CDP + Reduced thioredoxin → DCDP + H2O + Oxidized thioredoxin  (cytosol)
   Genes: k141_168_70 or k141_186_59 or k141_34_4 or (k141_168_69 and k141_168_70) or (k141_168_70 and k141_186_59)

48. Ribonucleoside-diphosphate reductase (CDP) (glutaredoxin) (RNDR3b)
   CDP + Glutaredoxin (reduced) → DCDP + Glutaredoxin (oxidized) + H2O  (cytosol)
   Genes: k141_168_70 or (k141_168_69 and k141_168_70)

49. Deoxyadenosine deaminase (DADA), EC 3.5.4.4
   Deoxyadenosine + H2O + H+ → Deoxyinosine + Ammonium  (cytosol)
   Genes: k141_12_44

50. Deoxyadenylate kinase (DADK), EC 2.7.4.11, 2.7.4.13, 2.7.4.3
   ATP + DAMP ⇌ ADP + DADP  (cytosol)
   Genes: k141_195_23

51. Nucleoside-diphosphate kinase (ATP:dADP) (NDPK8), EC 2.7.4.6
   ATP + DADP ⇌ ADP + DATP  (cytosol)
   Genes: k141_195_23 or k141_9_37

52. DATP amine hydrolysis (spontaneous) (DATPHs)
   DATP + H2O + H+ → DITP(4-) + Ammonium  (cytosol)
   Genes: none (spontaneous)

53. Nucleoside-triphosphatase (dITP) (NTP11)
   DITP(4-) + H2O → DIDP; 2'-deoxyinosine-5'-diphosphate(3-) + H+ + Phosphate  (cytosol)
   Genes: k141_21_12

54. Nucleoside triphosphate pyrophosphorylase (ditp) (NTPP10), EC 3.6.1.-, 3.6.1.66
   DITP(4-) + H2O → DIMP C10H12N4O7P + H+ + Diphosphate  (cytosol)
   Genes: k141_21_12

55. 5'-nucleotidase (dIMP) (NTD12)
   DIMP C10H12N4O7P + H2O → Deoxyinosine + Phosphate  (cytosol)

56. Deoxycytidine deaminase (DCYTD), EC 3.5.4.5
   Deoxycytidine + H2O + H+ → Deoxyuridine + Ammonium  (cytosol)
   Genes: k141_6_8

57. Deoxyuridine kinase (ATP:Deoxyuridine) (DURIK1), EC 2.7.1.145, 2.7.1.21
   ATP + Deoxyuridine → ADP + DUMP + H+  (cytosol)
   Genes: k141_98_54

58. Thymidylate synthase (TMDS), EC 2.1.1.45
   DUMP + 5,10-Methylenetetrahydrofolate → 7,8-Dihydrofolate + DTMP  (cytosol)
   Genes: k141_95_64

59. DTMP kinase (DTMPK), EC 2.7.4.12, 2.7.4.13, 2.7.4.9
   ATP + DTMP ⇌ ADP + DTDP  (cytosol)
   Genes: k141_69_13

60. Nucleoside-diphosphate kinase (ATP:dTDP) (NDPK4), EC 2.7.4.6
   ATP + DTDP ⇌ ADP + DTTP  (cytosol)
   Genes: k141_195_23 or k141_9_37

61. Nucleoside triphosphate pyrophosphorylase (dttp) (NTPP7), EC 3.6.1.19, 3.6.1.9
   DTTP + H2O → DTMP + H+ + Diphosphate  (cytosol)
   Genes: k141_56_7

62. Uridylate kinase (dUMP) (URIDK2r), EC 2.7.4.13, 2.7.4.4, 2.7.4.9
   ATP + DUMP ⇌ ADP + DUDP  (cytosol)
   Genes: k141_69_13 or k141_83_30 or k141_95_78

63. Nucleoside-diphosphate kinase (ATP:dUDP) (NDPK6), EC 2.7.4.6
   ATP + DUDP ⇌ ADP + DUTP  (cytosol)
   Genes: k141_195_23 or k141_9_37

64. DUTP diphosphatase (DUTPDP), EC 3.6.1.-, 3.6.1.23, 3.6.1.9
   DUTP + H2O → DUMP + H+ + Diphosphate  (cytosol)
   Genes: k141_71_9

65. Deoxyguanylate kinase (dGMP:ATP) (DGK1), EC 2.7.4.12, 2.7.4.13, 2.7.4.8
   ATP + DGMP ⇌ ADP + DGDP  (cytosol)
   Genes: k141_115_33 or k141_157_17

66. Nucleoside-diphosphate kinase (ATP:dGDP) (NDPK5), EC 2.7.4.6
   ATP + DGDP ⇌ ADP + DGTP  (cytosol)
   Genes: k141_195_23 or k141_9_37

67. GTP diphosphohydrolase (GTPH1), EC 3.6.1.5
   GTP + 2 H2O → GMP + 2 H+ + 2 Phosphate  (cytosol)
   Genes: k141_140_16

68. GTP amine hydrolysis (spontaneous) (GTPHs)
   GTP + H2O + H+ → Ammonium + XTP  (cytosol)
   Genes: none (spontaneous)

69. Nucleoside triphosphate pyrophosphorylase (xtp) (NTPP11), EC 3.6.1.-, 3.6.1.66
   H2O + XTP → H+ + Diphosphate + Xanthosine 5'-phosphate  (cytosol)
   Genes: k141_21_12

70. Guanylate cyclase (GUACYC), EC 4.6.1.1, 4.6.1.2
   GTP → 3',5'-Cyclic GMP + Diphosphate  (cytosol)
   Genes: k141_134_1

71. 3',5'-cyclic-nucleotide phosphodiesterase (PDE4), EC 3.1.4.17, 3.1.4.35
   3',5'-Cyclic GMP + H2O → GMP + H+  (cytosol)
   Genes: k141_186_40

72. Nucleoside-diphosphate kinase (ATP:GDP) (NDPK1), EC 2.7.4.6
   ATP + GDP ⇌ ADP + GTP  (cytosol)
   Genes: k141_13_1 or k141_195_23 or k141_9_37

73. Nucleoside-diphosphate kinase (ATP:UDP) (NDPK2), EC 2.7.4.6
   ATP + UDP ⇌ ADP + UTP  (cytosol)
   Genes: k141_195_23 or k141_9_37

74. Nucleoside triphosphate pyrophosphorylase (utp) (NTPP8), EC 3.6.1.8, 3.6.1.9
   H2O + UTP → H+ + Diphosphate + UMP  (cytosol)
   Genes: k141_56_7

75. Ribonucleoside triphosphate reductase  UTP (RNTR4), EC 1.17.4.2
   Reduced thioredoxin + UTP → DUTP + H2O + Oxidized thioredoxin  (cytosol)
   Genes: k141_116_57 or k141_186_59 or (k141_116_57 and k141_116_58)

76. Ribonucleoside-triphosphate reductase (UTP) (flavodoxin) (RNTR4c)
   Flavodoxin (reduced) - obsolete + UTP → DUTP + Flavodoxin (oxidized) - obsolete + H2O  (cytosol)
   Genes: k141_116_57 or (k141_116_57 and k141_116_58)

77. Nicotinate-nucleotide adenylyltransferase (NNATr), EC 2.7.7.1, 2.7.7.18
   ATP + H+ + Nicotinate D-ribonucleotide ⇌ Deamino-NAD+ + Diphosphate  (cytosol)
   Genes: k141_113_30

78. 5'-nucleotidase (AMP) (NTD7), EC 3.1.3.5
   AMP + H2O → Adenosine + Phosphate  (cytosol)
   Genes: k141_12_47

79. Adenosine deaminase (ADA), EC 3.5.4.4
   Adenosine + H2O + H+ → Inosine + Ammonium  (cytosol)
   Genes: k141_12_44

80. Inosine hydrolase (INSH), EC 3.2.2.1, 3.2.2.2, 3.2.2.8
   H2O + Inosine → Hypoxanthine + D-Ribose  (cytosol)
   Genes: k141_186_15

81. Adenosine kinase (ADNK1), EC 2.7.1.20, 2.7.1.74
   Adenosine + ATP → ADP + AMP + H+  (cytosol)
   Genes: k141_195_23

82. Nucleoside-triphosphatase (GTP) (NTP3), EC 3.6.1.15, 3.6.1.5, 3.6.5.1, 3.6.5.2, 3.6.5.3, 3.6.5.4, 3.6.5.5, 3.6.5.6
   GTP + H2O → GDP + H+ + Phosphate  (cytosol)
   Genes: k141_157_8 or k141_191_16 or k141_6_21 or k141_83_19 or (k141_21_12 and k141_6_21 and k141_6_22)

83. Pyruvate kinase(2) (PYK2), EC 2.7.1.40
   H+ + Phosphoenolpyruvate + UDP → Pyruvate + UTP  (cytosol)
   Genes: k141_13_1

84. Pyruvate kinase(3) (PYK3), EC 2.7.1.40
   GDP + H+ + Phosphoenolpyruvate → GTP + Pyruvate  (cytosol)
   Genes: k141_13_1

85. Ribonucleoside-diphosphate reductase (ADP) (RNDR1), EC 1.17.4.1
   ADP + Reduced thioredoxin → DADP + H2O + Oxidized thioredoxin  (cytosol)
   Genes: k141_168_70 or k141_186_59 or k141_34_4 or (k141_168_69 and k141_168_70) or (k141_168_69 and k141_34_4) or (k141_168_70 and k141_186_59)

86. Ribonucleoside-diphosphate reductase (ADP) (glutaredoxin) (RNDR1b)
   ADP + Glutaredoxin (reduced) → DADP + Glutaredoxin (oxidized) + H2O  (cytosol)
   Genes: k141_168_70 or (k141_168_69 and k141_168_70)

87. Ribonucleoside-diphosphate reductase (GDP) (RNDR2), EC 1.17.4.1
   GDP + Reduced thioredoxin → DGDP + H2O + Oxidized thioredoxin  (cytosol)
   Genes: k141_168_70 or k141_186_59 or k141_34_4 or (k141_168_69 and k141_168_70) or (k141_168_70 and k141_186_59)

88. Ribonucleoside-diphosphate reductase (GDP) (glutaredoxin) (RNDR2b)
   GDP + Glutaredoxin (reduced) → DGDP + Glutaredoxin (oxidized) + H2O  (cytosol)
   Genes: k141_168_70 or (k141_168_69 and k141_168_70)

89. Ribonucleoside-diphosphate reductase (UDP) (RNDR4), EC 1.17.4.1
   Reduced thioredoxin + UDP → DUDP + H2O + Oxidized thioredoxin  (cytosol)
   Genes: k141_168_70 or k141_186_59 or k141_34_4 or (k141_168_69 and k141_168_70) or (k141_168_69 and k141_34_4) or (k141_168_70 and k141_186_59)

90. Ribonucleoside-diphosphate reductase (UDP) (glutaredoxin) (RNDR4b)
   Glutaredoxin (reduced) + UDP → DUDP + Glutaredoxin (oxidized) + H2O  (cytosol)
   Genes: k141_168_70 or (k141_168_69 and k141_168_70)

91. Ribonucleoside triphosphate reductase  ATP (RNTR1), EC 1.17.4.2
   ATP + Reduced thioredoxin → DATP + H2O + Oxidized thioredoxin  (cytosol)
   Genes: k141_116_57 or k141_186_59 or (k141_116_57 and k141_116_58)

92. Ribonucleoside-triphosphate reductase (ATP) (flavodoxin) (RNTR1c)
   ATP + Flavodoxin (reduced) - obsolete → DATP + Flavodoxin (oxidized) - obsolete + H2O  (cytosol)
   Genes: k141_116_57 or (k141_116_57 and k141_116_58)

93. Ribonucleoside triphosphate reductase  GTP (RNTR2), EC 1.17.4.2
   GTP + Reduced thioredoxin → DGTP + H2O + Oxidized thioredoxin  (cytosol)
   Genes: k141_116_57 or k141_186_59 or (k141_116_57 and k141_116_58)

94. Ribonucleoside-triphosphate reductase (GTP) (flavodoxin) (RNTR2c)
   Flavodoxin (reduced) - obsolete + GTP → DGTP + Flavodoxin (oxidized) - obsolete + H2O  (cytosol)
   Genes: k141_116_57 or (k141_116_57 and k141_116_58)

95. Thymidine kinase (ATP:thymidine) (TMDK1), EC 2.7.1.145, 2.7.1.21
   ATP + Thymidine → ADP + DTMP + H+  (cytosol)
   Genes: k141_98_54

96. Xanthosine hydrolase (XTSNH), EC 3.2.2.1
   H2O + Xanthosine → D-Ribose + Xanthine  (cytosol)
   Genes: k141_186_15

Genes: k141_12_44, k141_140_33, k141_195_23, k141_157_17, k141_35_5, k141_98_12, k141_147_5, k141_157_26, k141_20_4, k141_20_57, k141_147_1, k141_6_8, k141_56_48, k141_95_78, k141_115_33, k141_69_13, k141_20_6, k141_98_54, k141_6_14, k141_6_15, k141_6_6, k141_71_9, k141_140_16, k141_134_1, k141_186_15, k141_13_1, k141_9_37, k141_113_30, k141_12_47, k141_157_8, k141_21_12, k141_191_16, k141_6_21, k141_83_19, k141_6_22, k141_186_42, k141_56_7, k141_186_40, k141_168_70, k141_186_59, k141_34_4, k141_168_69, k141_116_57, k141_116_58, k141_95_64, k141_83_30, k141_20_13, k141_98_60, k141_25_76